Cardiolipin Biosynthesis CL(18:2(9Z,12Z)/22:5(7Z,10Z,13Z,16Z,19Z)/22:6(4Z,7Z,10Z,13Z,16Z,19Z)/22:5(4Z,7Z,10Z,13Z,16Z)) (SMP0095007, PW096028)

Organism: Rattus norvegicus
Category: Metabolic

Summary
Cardiolipin (CL) is an important component of the inner mitochondrial membrane where it constitutes about 20% of the total lipid composition. It is essential for the optimal function of numerous enzymes that are involved in mitochondrial energy metabolism (Wikipedia). Cardiolipin biosynthesis occurs mainly in the mitochondria, but there also exists an alternative synthesis route for CDP-diacylglycerol that takes place in the endoplasmic reticulum. This second route may supplement this pathway. All membrane-localized enzymes are coloured dark green in the image. First, dihydroxyacetone phosphate (or glycerone phosphate) from glycolysis is used by the cytosolic enzyme glycerol-3-phosphate dehydrogenase [NAD(+)] to synthesize sn-glycerol 3-phosphate. Second, the mitochondrial outer membrane enzyme glycerol-3-phosphate acyltransferase esterifies an acyl-group to the sn-1 position of sn-glycerol 3-phosphate to form 1-acyl-sn-glycerol 3-phosphate (lysophosphatidic acid or LPA). Third, the enzyme 1-acyl-sn-glycerol-3-phosphate acyltransferase converts LPA into phosphatidic acid (PA or 1,2-diacyl-sn-glycerol 3-phosphate) by esterifying an acyl-group to the sn-2 position of the glycerol backbone. PA is then transferred to the inner mitochondrial membrane to continue cardiolipin synthesis. Fourth, magnesium-dependent phosphatidate cytidylyltransferase catalyzes the conversion of PA into CDP-diacylglycerol. Fifth, CDP-diacylglycerol--glycerol-3-phosphate 3-phosphatidyltransferase synthesizes phosphatidylglycerophosphate (PGP). Sixth, phosphatidylglycerophosphatase and protein-tyrosine phosphatase dephosphorylates PGP to form phosphatidylglycerol (PG). Last, cardiolipin synthase catalyzes the synthesis of cardiolipin by transferring a phosphatidyl group from a second CDP-diacylglycerol to PG. It requires a divalent metal cation cofactor.

Reactions and transport
1. NADH + Dihydroxyacetone phosphate + Hydrogen Ion => NAD + Glycerol 3-phosphate; catalyst: Glycerol-3-phosphate dehydrogenase [NAD(+)], cytoplasmic (Gpd1l)
2. Linoleoyl-CoA + Glycerol 3-phosphate => Coenzyme A + LPA(18:2(9Z,12Z)/0:0); catalyst: Glycerol-3-phosphate acyltransferase 2, mitochondrial (Gpat2)
3. Clupanodonoyl-CoA + LPA(18:2(9Z,12Z)/0:0) => Coenzyme A + PA(18:2(9Z,12Z)/22:5(7Z,10Z,13Z,16Z,19Z)); catalyst: 1-acylglycerol-3-phosphate O-acyltransferase 1
4. Transport: PA(18:2(9Z,12Z)/22:5(7Z,10Z,13Z,16Z,19Z)) [Mitochondrial Outer Membrane] => PA(18:2(9Z,12Z)/22:5(7Z,10Z,13Z,16Z,19Z)) [Mitochondrial Inner Membrane]
5. PA(18:2(9Z,12Z)/22:5(7Z,10Z,13Z,16Z,19Z)) + Cytidine triphosphate => CDP-DG(18:2(9Z,12Z)/22:5(7Z,10Z,13Z,16Z,19Z)) + Pyrophosphate; catalyst: Phosphatidate cytidylyltransferase (Cds2); EC 2.7.7.41
6. CDP-DG(18:2(9Z,12Z)/22:5(7Z,10Z,13Z,16Z,19Z)) + Glycerol 3-phosphate => Cytidine monophosphate + PGP(18:2(9Z,12Z)/22:5(7Z,10Z,13Z,16Z,19Z)); catalyst: CDP-diacylglycerol--glycerol-3-phosphate 3-phosphatidyltransferase (Pgs1); EC 2.7.8.5
7. Water + PGP(18:2(9Z,12Z)/22:5(7Z,10Z,13Z,16Z,19Z)) => PG(18:2(9Z,12Z)/22:5(7Z,10Z,13Z,16Z,19Z)) + Phosphate; catalyst: Phosphatidylglycerophosphatase and protein-tyrosine phosphatase 1 (Ptpmt1)
8. PG(18:2(9Z,12Z)/22:5(7Z,10Z,13Z,16Z,19Z)) + CDP-DG(22:6(4Z,7Z,10Z,13Z,16Z,19Z)/22:5(4Z,7Z,10Z,13Z,16Z)) => Cytidine monophosphate + CL(18:2(9Z,12Z)/22:5(7Z,10Z,13Z,16Z,19Z)/22:6(4Z,7Z,10Z,13Z,16Z,19Z)/22:5(4Z,7Z,10Z,13Z,16Z)); catalyst: Cardiolipin synthase (CMP-forming) (Crls1)

Linked pathways
Glycolysis via Dihydroxyacetone phosphate

Proteins
Phosphatidate cytidylyltransferase (Cds2, G3V8W2); Phosphatidylglycerophosphatase and protein-tyrosine phosphatase 1 (Ptpmt1, G3V7B6); CDP-diacylglycerol--glycerol-3-phosphate 3-phosphatidyltransferase (Pgs1, D4A5W8); Cardiolipin synthase (CMP-forming) (Crls1, Q5U2V5); Glycerol-3-phosphate dehydrogenase [NAD(+)] (Gpd1l, D3ZAP9); Glycerol-3-phosphate acyltransferase 2, mitochondrial (Gpat2, D3ZI76); 1-acylglycerol-3-phosphate O-acyltransferase 1

Metabolites
CDP-DG(18:2(9Z,12Z)/22:5(7Z,10Z,13Z,16Z,19Z)); CDP-DG(22:6(4Z,7Z,10Z,13Z,16Z,19Z)/22:5(4Z,7Z,10Z,13Z,16Z)); CL(18:2(9Z,12Z)/22:5(7Z,10Z,13Z,16Z,19Z)/22:6(4Z,7Z,10Z,13Z,16Z,19Z)/22:5(4Z,7Z,10Z,13Z,16Z)); Clupanodonoyl-CoA; Coenzyme A; Cytidine monophosphate; Cytidine triphosphate; Dihydroxyacetone phosphate; Glycerol 3-phosphate; Hydrogen Ion; LPA(18:2(9Z,12Z)/0:0); Linoleoyl-CoA; NAD; NADH; PA(18:2(9Z,12Z)/22:5(7Z,10Z,13Z,16Z,19Z)); PG(18:2(9Z,12Z)/22:5(7Z,10Z,13Z,16Z,19Z)); PGP(18:2(9Z,12Z)/22:5(7Z,10Z,13Z,16Z,19Z)); Phosphate; Pyrophosphate; Water